Pathway: Nucleotide excision repair - Campylobacter fetus subsp. venerealis 97/608
KEGG pathway cfx03420
Organism: Campylobacter fetus subsp. venerealis 97/608 (Prokaryotes > Bacteria > Campylobacterota > Campylobacter)
Genes are placed on KEGG's reference pathway by orthology. The organism may not use every step.
Class: Genetic Information Processing > Replication and repair

[Genes]
- mfd (CFV97608_0802): transcription-repair coupling factor [K03723; EC 5.6.2.4]
- uvrA (CFV97608_0345): UvrABC nucleotide excision repair complex, subunit UvrA [K03701]
- uvrB (CFV97608_0935): UvrABC nucleotide excision repair complex, subunit UvrB [K03702]
- uvrC (CFV97608_1417): UvrABC nucleotide excision repair complex, subunit UvrC [K03703]
- CFV97608_0781: UvrD/REP family helicase [K03657; EC 5.6.2.4]
- rep (CFV97608_1021): ATP-dependent DNA helicase [K03657; EC 5.6.2.4]
- ligA (CFV97608_1164): DNA ligase, NAD-dependent [K01972; EC 6.5.1.2]
